Glyoxylate and dicarboxylate metabolism - Rhodovulum sp. MB263
KEGG pathway rhm00630
Organism: Rhodovulum sp. MB263 (Prokaryotes > Bacteria > Alphaproteobacteria > Rhodovulum)
Projected from a reference pathway through KEGG orthologs, so not all of it need apply to this organism.
Class: Metabolism > Carbohydrate metabolism

Ethylmalonyl pathway (module M00373, complete in this genome)
Step 1: Acetyl-CoA => Acetoacetyl-CoA. 2 Acetyl-CoA <=> CoA + Acetoacetyl-CoA (R00238, EC 2.3.1.9). Catalysed by acetyl-CoA C-acetyltransferase: B5V46_11965, B5V46_12545, B5V46_17425, B5V46_18150, B5V46_18380.
Step 2: Acetoacetyl-CoA => (R)-3-Hydroxybutanoyl-CoA. (R)-3-Hydroxybutanoyl-CoA + NADP+ <=> Acetoacetyl-CoA + NADPH + H+ (R01977, EC 1.1.1.36). Catalysed by acetoacetyl-CoA reductase: B5V46_11970.
Step 3: (R)-3-Hydroxybutanoyl-CoA => Crotonoyl-CoA. (R)-3-Hydroxybutanoyl-CoA <=> Crotonoyl-CoA + H2O (R03027, EC 4.2.1.55). Catalysed by 3-hydroxybutyryl-CoA dehydratase: B5V46_02940, B5V46_16995, B5V46_17000.
Step 4: Crotonoyl-CoA => (2S)-Ethylmalonyl-CoA. (2S)-Ethylmalonyl-CoA + NADP+ <=> Crotonoyl-CoA + CO2 + NADPH + H+ (R09291, EC 1.3.1.85). Catalysed by crotonyl-CoA carboxylase/reductase: B5V46_04550.
Step 5: (2S)-Ethylmalonyl-CoA <=> (2R)-Ethylmalonyl-CoA (R09979, EC 5.1.99.1). Catalysed by methylmalonyl-CoA/ethylmalonyl-CoA epimerase: B5V46_12140.
Step 6: (2R)-Ethylmalonyl-CoA <=> (2S)-Methylsuccinyl-CoA (R09292, EC 5.4.99.63). Catalysed by ethylmalonyl-CoA mutase: B5V46_04545.
Step 7: (2S)-Methylsuccinyl-CoA => 2-Methylfumaryl-CoA. (2S)-Methylsuccinyl-CoA + Electron-transferring flavoprotein <=> 2-Methylfumaryl-CoA + Reduced electron-transferring flavoprotein (R09293, EC 1.3.8.12). Catalysed by (2S)-methylsuccinyl-CoA dehydrogenase: B5V46_13600.
Step 8: 2-Methylfumaryl-CoA => L-erythro-3-Methylmalyl-CoA. L-erythro-3-Methylmalyl-CoA <=> 2-Methylfumaryl-CoA + H2O (R05076, EC 4.2.1.148). Catalysed by 2-methylfumaryl-CoA hydratase: B5V46_04490.
Step 9: L-erythro-3-Methylmalyl-CoA => Propanoyl-CoA + Glyoxylate. Propanoyl-CoA + Glyoxylate <=> L-erythro-3-Methylmalyl-CoA (R00934, EC 4.1.3.24). Catalysed by malyl-CoA/(S)-citramalyl-CoA lyase: B5V46_11900.
Step 10: Glyoxylate <=> L-Malyl-CoA. L-Malyl-CoA <=> Acetyl-CoA + Glyoxylate (R00473, EC 4.1.3.24). Catalysed by malyl-CoA/(S)-citramalyl-CoA lyase: B5V46_11900.
Step 11: L-Malyl-CoA => (S)-Malate. L-Malyl-CoA + H2O <=> (S)-Malate + CoA (R10612, EC 3.1.2.30). Catalysed by (3S)-malyl-CoA thioesterase: B5V46_04475.
Step 12: From the product of step 9: Propanoyl-CoA => (S)-Methylmalonyl-CoA. ATP + Propanoyl-CoA + HCO3- <=> ADP + Orthophosphate + (S)-Methylmalonyl-CoA (R01859, EC 6.4.1.3). Catalysed by propionyl-CoA carboxylase alpha subunit: B5V46_08760; propionyl-CoA carboxylase beta subunit: B5V46_08735.
Step 13: (S)-Methylmalonyl-CoA => (R)-Methylmalonyl-CoA. (R)-Methylmalonyl-CoA <=> (S)-Methylmalonyl-CoA (R02765, EC 5.1.99.1). Catalysed by methylmalonyl-CoA/ethylmalonyl-CoA epimerase: B5V46_12140.
Step 14: (R)-Methylmalonyl-CoA <=> Succinyl-CoA (R00833, EC 5.4.99.2). Catalysed by methylmalonyl-CoA mutase: B5V46_08775.

Photorespiration (module M00532, partly present)
Step 1: D-Ribulose 1,5-bisphosphate => 2-Phosphoglycolate + 3-Phospho-D-glycerate. D-Ribulose 1,5-bisphosphate + Oxygen <=> 3-Phospho-D-glycerate + 2-Phosphoglycolate (R03140, EC 4.1.1.39). Catalysed by ribulose-bisphosphate carboxylase large chain: rbcL (B5V46_03690), B5V46_06415; ribulose-bisphosphate carboxylase small chain: B5V46_03685.
Step 2: 2-Phosphoglycolate => Glycolate. 2-Phosphoglycolate + H2O <=> Glycolate + Orthophosphate (R01334, EC 3.1.3.18). Catalysed by phosphoglycolate phosphatase: B5V46_06395, B5V46_11080, B5V46_12330, B5V46_16080.
Step 3: Glycolate + Oxygen <=> Glyoxylate + Hydrogen peroxide (R00475, EC 1.1.3.15). Catalysed by glycolate dehydrogenase FAD-linked subunit: B5V46_14015; glycolate dehydrogenase FAD-binding subunit: B5V46_14010; glycolate dehydrogenase iron-sulfur subunit: B5V46_14005.
Step 4: Hydrogen peroxide => Oxygen. Reaction R00009. No gene is listed for this step.
Step 5: From the product of step 3: Glyoxylate + L-Glutamate => 2-Oxoglutarate + Glycine. Glycine + 2-Oxoglutarate <=> Glyoxylate + L-Glutamate (R00372, EC 2.6.1.44). Catalysed by alanine-glyoxylate transaminase / serine-glyoxylate transaminase / serine-pyruvate transaminase: B5V46_15395.
Alternative to step 5: Glyoxylate => Glycine. L-Alanine + Glyoxylate <=> Pyruvate + Glycine (R00369, EC 2.6.1.44). Catalysed by alanine-glyoxylate transaminase / serine-glyoxylate transaminase / serine-pyruvate transaminase: B5V46_15395.
Step 6: Glycine => L-Serine. 5,10-Methylenetetrahydrofolate + Glycine + H2O <=> Tetrahydrofolate + L-Serine (R00945, EC 2.1.2.1). Catalysed by glycine hydroxymethyltransferase: glyA (B5V46_12620).
Step 7: L-Serine + Glyoxylate <=> Hydroxypyruvate + Glycine (R00588, EC 2.6.1.45). Catalysed by alanine-glyoxylate transaminase / serine-glyoxylate transaminase / serine-pyruvate transaminase: B5V46_15395.
Step 8: Hydroxypyruvate => D-Glycerate. D-Glycerate + NAD+ <=> Hydroxypyruvate + NADH + H+ (R01388, EC 1.1.1.26, 1.1.1.81). Catalysed by glyoxylate reductase: B5V46_04735; glyoxylate/hydroxypyruvate reductase: B5V46_03840. Alternatively: D-Glycerate + NADP+ <=> Hydroxypyruvate + NADPH + H+ (R01392, EC 1.1.1.79, 1.1.1.81). Catalysed by glyoxylate/hydroxypyruvate reductase: B5V46_03840.
Step 9: D-Glycerate => 3-Phospho-D-glycerate. Reaction R01514. No gene is listed for this step.
Step 10: From the product of step 7: Glycine => Ammonia. Glycine + Tetrahydrofolate + NAD+ <=> 5,10-Methylenetetrahydrofolate + Ammonia + CO2 + NADH + H+ (R01221, EC 1.4.1.27). Catalysed by glycine cleavage system P protein (glycine dehydrogenase): B5V46_13040; dihydrolipoyl dehydrogenase: B5V46_10055, B5V46_14600; glycine cleavage system T protein (aminomethyltransferase): gcvT (B5V46_13050); glycine cleavage system H protein: B5V46_13045.

Glyoxylate cycle (module M00012, partly present)
Step 1: Acetyl-CoA + Oxaloacetate <=> Citrate. Citrate + CoA <=> Acetyl-CoA + H2O + Oxaloacetate (R00351, EC 2.3.3.1, 2.3.3.5). Catalysed by citrate synthase: B5V46_07495; 2-methylcitrate synthase: B5V46_03100.
Step 2: Citrate <=> cis-Aconitate. Citrate <=> cis-Aconitate + H2O (R01325, EC 4.2.1.3). Catalysed by aconitate hydratase: B5V46_05600.
Step 3: cis-Aconitate <=> Isocitrate. Isocitrate <=> cis-Aconitate + H2O (R01900, EC 4.2.1.3). Catalysed by aconitate hydratase: B5V46_05600.
Step 4: Isocitrate => Glyoxylate. Reaction R00479. No gene is listed for this step.
Step 5: Acetyl-CoA + Glyoxylate => (S)-Malate. (S)-Malate + CoA <=> Acetyl-CoA + H2O + Glyoxylate (R00472, EC 2.3.3.9). Catalysed by malate synthase: B5V46_04400. Alternatively: Reaction R00473 (B5V46_11900), as in step 10 of module M00373. Then: Reaction R10612 (B5V46_04475), as in step 11 of module M00373.
Step 6: (S)-Malate <=> Oxaloacetate. (S)-Malate + NAD+ <=> Oxaloacetate + NADH + H+ (R00342, EC 1.1.1.37). Catalysed by malate dehydrogenase: B5V46_04460.

Further reactions
L-Aspartate + Glyoxylate => Glycine + Oxaloacetate. Glycine + Oxaloacetate <=> Glyoxylate + L-Aspartate (R00373, EC 2.6.1.35). Catalysed by glycine---oxaloacetate transaminase: B5V46_15395.
Glycine + Glyoxylate => D-erythro-3-Hydroxyaspartate. D-erythro-3-Hydroxyaspartate <=> Glycine + Glyoxylate (R09718, EC 4.1.3.41). Catalysed by 3-hydroxy-D-aspartate aldolase: B5V46_15385.
D-erythro-3-Hydroxyaspartate => Iminoaspartate. D-erythro-3-Hydroxyaspartate <=> Iminoaspartate + H2O (R13464, EC 4.2.1.184). Catalysed by (3S)-3-hydroxy-D-aspartate dehydratase: B5V46_15390.
Iminoaspartate => L-Aspartate. L-Aspartate + NAD+ <=> Iminoaspartate + NADH + H+ (R07410, EC 1.4.1.29). Catalysed by iminosuccinate reductase: B5V46_15380.
Formate <=> CO2. Formate + NAD+ <=> H+ + CO2 + NADH (R00519, EC 1.17.1.9). Catalysed by formate dehydrogenase major subunit: B5V46_06505; formate dehydrogenase iron-sulfur subunit: B5V46_06510; formate dehydrogenase subunit delta: B5V46_06495; formate dehydrogenase subunit gamma: B5V46_06515.
Glycolate <=> Glyoxylate. Glycolate + NADP+ <=> Glyoxylate + NADPH + H+ (R00465, EC 1.1.1.79). Catalysed by glyoxylate/hydroxypyruvate reductase: B5V46_03840.
Glycolate => Glyoxylate. Glycolate + Acceptor <=> Glyoxylate + Reduced acceptor (R00476, EC 1.1.99.14). Catalysed by glycolate dehydrogenase FAD-linked subunit: B5V46_14015; glycolate dehydrogenase FAD-binding subunit: B5V46_14010; glycolate dehydrogenase iron-sulfur subunit: B5V46_14005.
Glycolate <=> Glyoxylate. Glycolate + NAD+ <=> Glyoxylate + NADH + H+ (R00717, EC 1.1.1.26). Catalysed by glyoxylate reductase: B5V46_04735.
L-Glutamate => L-Glutamine. ATP + L-Glutamate + Ammonia <=> ADP + Orthophosphate + L-Glutamine (R00253, EC 6.3.1.2). Catalysed by glutamine synthetase: B5V46_05635, B5V46_15795, B5V46_15805.
D-Glycerate => 2-Phospho-D-glycerate. D-Glycerate + ATP <=> 2-Phospho-D-glycerate + ADP (R08572, EC 2.7.1.165). Catalysed by glycerate 2-kinase: B5V46_15320.
Acetate => Acetyl-CoA. ATP + Acetate + CoA <=> AMP + Diphosphate + Acetyl-CoA (R00235, EC 6.2.1.1). Catalysed by acetyl-CoA synthetase: B5V46_02365, B5V46_05290, B5V46_18390.
4-Hydroxy-2-oxoglutarate <=> Pyruvate + Glyoxylate (R00470, EC 4.1.3.42). Catalysed by 2-dehydro-3-deoxyphosphogluconate aldolase / (4S)-4-hydroxy-2-oxoglutarate aldolase: B5V46_08170.
N-Formylderivatives => Formate. N-Formyl-L-glutamate + H2O <=> Formate + L-Glutamate (R00525, EC 3.5.1.68). Catalysed by N-formylglutamate deformylase: B5V46_12435.
N-Formylderivatives => Formate. 10-Formyltetrahydrofolate + H2O <=> Formate + Tetrahydrofolate (R00944, EC 3.5.1.10). Catalysed by formyltetrahydrofolate deformylase: B5V46_04980.

Compounds on the reference map, across all species
Oxygen; CO2; Ammonia; Pyruvate; Acetyl-CoA; L-Glutamate; 2-Oxoglutarate; Hydrogen peroxide; Acetate; Oxaloacetate; Glycine; Succinate; Glyoxylate; L-Aspartate; Formate; L-Glutamine; L-Serine; Succinyl-CoA; Propanoyl-CoA; Glycerone phosphate; Butanoyl-CoA; (S)-Malate; Citrate; Glycolate; Hydroxypyruvate; 3-Phospho-D-glycerate; Oxalate; D-Glycerate; Glycolaldehyde; Isocitrate; Oxalyl-CoA; Acetoacetyl-CoA; cis-Aconitate; meso-Tartaric acid; 2-Phospho-D-glycerate; (S)-Methylmalonyl-CoA; Formyl-CoA; Crotonoyl-CoA; Pentanoyl-CoA; (R,R)-Tartaric acid; Dihydroxyfumarate; 2-Phosphoglycolate; 4-Hydroxy-2-oxoglutarate; 2-Hydroxy-3-oxopropanoate; D-Ribulose 1,5-bisphosphate; (R)-Methylmalonyl-CoA; Ethylene glycol; Mesaconate; 3-Ethylmalate; 3-Oxalomalate; 3-Propylmalate; Formyl phosphate; 2-Hydroxy-3-oxoadipate; 2-Hydroxy-3-oxosuccinate; trans-2,3-Epoxysuccinate; (R)-3-Hydroxybutanoyl-CoA; L-threo-3-Methylaspartate; L-Malyl-CoA; Iminoaspartate; L-erythro-3-Methylmalyl-CoA; 2-Methylfumaryl-CoA; N-Formylderivatives; (2S)-Ethylmalonyl-CoA; (2S)-Methylsuccinyl-CoA; D-erythro-3-Hydroxyaspartate; (2R)-Ethylmalonyl-CoA; D-Ribulose 1-phosphate

Modules complete in this genome
Ethylmalonyl pathway (M00373)
Propanoyl-CoA metabolism, propanoyl-CoA => succinyl-CoA (M00741)
Glycine cleavage system (M00621)

Related pathways
Glycolysis / Gluconeogenesis; Citrate cycle (TCA cycle); Pentose phosphate pathway; Ascorbate and aldarate metabolism; Fatty acid degradation; Purine metabolism; Alanine, aspartate and glutamate metabolism; Glycine, serine and threonine metabolism; Cysteine and methionine metabolism; Pyruvate metabolism; Carbon fixation by Calvin cycle; Vitamin B6 metabolism; Nitrogen metabolism
